Gut microbiome atlas model msp_0373: Pentose and glucuronate interconversions
Organism: [Clostridium] sp. 2789STDY5608884 (metagenomic species pangenome msp_0373)
12 reactions.
The model file names no subsystems; reactions are grouped by the subsystem or pathway that their identifiers have in BiGG, VMH, KEGG or MetaCyc, so a group may be only a fragment of its pathway.

1. 2,5-dioxopentanoate:NADP+ 5-oxidoreductase (rxn00196), EC 1.2.1.26
   H2O + NADP + 2,5-Dioxopentanoate → NADPH + 2-Oxoglutarate + 2 H+  (cytosol)

2. UDPglucose:NAD+ oxidoreductase (rxn00211), EC 1.1.1.22
   H2O + 2 NAD + UDP-glucose → 2 NADH + 3 H+ + UDPglucuronate  (cytosol)

3. D-xylose:NADP+ 1-oxidoreductase (rxn01042), EC 1.1.1.179
   NADP + Xylose ⇌ NADPH + H+ + D-Xylonolactone  (cytosol)

4. ATP:D-ribulose 5-phosphotransferase (rxn01114), EC 2.7.1.16, 2.7.1.47
   ATP + D-Ribulose → ADP + D-Ribulose5-phosphate  (cytosol)

5. ATP:D-xylulose 5-phosphotransferase (rxn01199), EC 2.7.1.17
   ATP + D-Lyxulose → ADP + D-Xylulose5-phosphate  (cytosol)

6. L-ribulose-5-phosphate 4-epimerase (rxn04082), EC 5.1.3.4
   L-ribulose-5-phosphate ⇌ D-Xylulose5-phosphate  (cytosol)

7. L-Arabinose ketol-isomerase (rxn01292), EC 5.3.1.4
   L-Arabinose ⇌ L-Ribulose  (cytosol)

8. ATP:L-ribulose 5-phosphotransferase (rxn01763), EC 2.7.1.16
   ATP + L-Ribulose → ADP + L-ribulose-5-phosphate  (cytosol)

9. L-ribulose-5-phosphate 3-epimerase (rxn02321), EC 5.1.3.22, 5.-.-.-
   L-ribulose-5-phosphate ⇌ L-Xylulose 5-phosphate  (cytosol)

10. CTP:D-ribitol-5-phosphate cytidylyltransferase (rxn02089), EC 2.7.7.40
   CTP + Ribitol 5-phosphate ⇌ PPi + CDP-ribitol  (cytosol)

11. beta-D-Glucuronoside glucuronosohydrolase (rxn06005), EC 3.2.1.31
   H2O + Glucuronide → Alcohol + Glucuronate  (cytosol)

12. D-Glucuronate ketol-isomerase (rxn01080), EC 5.3.1.12
   Glucuronate ⇌ D-Fructuronate  (cytosol)